AGORA 1.03 Bifidobacterium bifidum PRL2010: Heme synthesis
Organism: Bifidobacterium bifidum PRL2010
6 reactions.

reaction | equation | compartment | EC | gene rule | PMID
FCLTc: Ferrochelatase, Cytosol | Fe2+ + Protoporphyrin → 2 H+ + Protoheme | cytosol | - | - | -
G1SAT: glutamate-1-semialdehyde aminotransferase | L-Glutamate 1-semialdehyde ⇌ 5-Amino-4-oxopentanoate | cytosol | 5.4.3.8 | - | -
PPBNGS: Porphobilinogen Synthase | 2 5-Amino-4-oxopentanoate → 2 H2O + H+ + Porphobilinogen | cytosol | 4.2.1.24 | - | -
HMBS: Hydroxymethylbilane Synthase | H2O + 4 Porphobilinogen → Hydroxymethylbilane + 4 Ammonium | cytosol | 2.5.1.61, 4.3.1.8 | - | -
UPP3S: Uroporphyrinogen-Iii Synthase | Hydroxymethylbilane → H2O + Uroporphyrinogen III | cytosol | 4.2.1.75 | - | -
UPPDC1: Uroporphyrinogen Decarboxylase (Uroporphyrinogen Iii) | 4 H+ + Uroporphyrinogen III → 4 CO2 + Coproporphyrinogen III | cytosol | 4.1.1.37 | - | -